Metabolic pathways - Microbulbifer agarilyticus (part 2 of 8)
KEGG pathway maga01100
Organism: Microbulbifer agarilyticus (Prokaryotes > Bacteria > other Gammaproteobacteria > Microbulbifer)
Projected from a reference pathway through KEGG orthologs, so not all of it need apply to this organism.
Only part of this genome's gene assignments is listed here.

Valine/isoleucine biosynthesis, pyruvate => valine / 2-oxobutanoate => isoleucine (module M00019, complete in this genome)
Step 3: 3-Hydroxy-3-methyl-2-oxobutanoic acid => (R)-2,3-Dihydroxy-3-methylbutanoate. (R)-2,3-Dihydroxy-3-methylbutanoate + NADP+ <=> 3-Hydroxy-3-methyl-2-oxobutanoic acid + NADPH + H+ (R04440, EC 1.1.1.86). Catalysed by ketol-acid reductoisomerase: Mag101_14375.
* Alternative to steps 2-3: (S)-2-Acetolactate => (R)-2,3-Dihydroxy-3-methylbutanoate. (R)-2,3-Dihydroxy-3-methylbutanoate + NADP+ <=> (S)-2-Acetolactate + NADPH + H+ (R04439, EC 1.1.1.86). Catalysed by ketol-acid reductoisomerase: Mag101_14375.
Step 4: (R)-2,3-Dihydroxy-3-methylbutanoate <=> 3-Methyl-2-oxobutanoic acid. (R)-2,3-Dihydroxy-3-methylbutanoate <=> 3-Methyl-2-oxobutanoic acid + H2O (R04441, EC 4.2.1.9). Catalysed by dihydroxy-acid dehydratase: Mag101_02520.
Step 5: 3-Methyl-2-oxobutanoic acid <=> L-Valine. L-Valine + 2-Oxoglutarate <=> 3-Methyl-2-oxobutanoic acid + L-Glutamate (R01214, EC 2.6.1.42). Catalysed by branched-chain amino acid aminotransferase: Mag101_02560, Mag101_14140.
Step 6: New starting compound: 2-Oxobutanoate <=> (S)-2-Aceto-2-hydroxybutanoate. Pyruvate + 2-Oxobutanoate <=> (S)-2-Aceto-2-hydroxybutanoate + CO2 (R08648, EC 2.2.1.6). Catalysed by acetolactate synthase I/II/III large subunit: Mag101_02235, Mag101_11050, Mag101_14385; acetolactate synthase I/III small subunit: Mag101_14380.
Step 7: (S)-2-Aceto-2-hydroxybutanoate <=> (R)-3-Hydroxy-3-methyl-2-oxopentanoate (R05069, EC 1.1.1.86). Catalysed by ketol-acid reductoisomerase: Mag101_14375.
Step 8: (R)-3-Hydroxy-3-methyl-2-oxopentanoate => (R)-2,3-Dihydroxy-3-methylpentanoate. (R)-2,3-Dihydroxy-3-methylpentanoate + NADP+ <=> (R)-3-Hydroxy-3-methyl-2-oxopentanoate + NADPH + H+ (R05068, EC 1.1.1.86). Catalysed by ketol-acid reductoisomerase: Mag101_14375.
Step 9: (R)-2,3-Dihydroxy-3-methylpentanoate <=> (S)-3-Methyl-2-oxopentanoic acid. (R)-2,3-Dihydroxy-3-methylpentanoate <=> (S)-3-Methyl-2-oxopentanoic acid + H2O (R05070, EC 4.2.1.9). Catalysed by dihydroxy-acid dehydratase: Mag101_02520.
Step 10: (S)-3-Methyl-2-oxopentanoic acid <=> L-Isoleucine. L-Isoleucine + 2-Oxoglutarate <=> (S)-3-Methyl-2-oxopentanoic acid + L-Glutamate (R02199, EC 2.6.1.42). Catalysed by branched-chain amino acid aminotransferase: Mag101_02560, Mag101_14140.

De novo purine biosynthesis, PRPP + glutamine => IMP (module M00048, complete in this genome)
Step 1: 5-Phospho-alpha-D-ribose 1-diphosphate + L-Glutamine <=> 5-Phosphoribosylamine. 5-Phosphoribosylamine + Diphosphate + L-Glutamate <=> L-Glutamine + 5-Phospho-alpha-D-ribose 1-diphosphate + H2O (R01072, EC 2.4.2.14). Catalysed by amidophosphoribosyltransferase: Mag101_11585.
Step 2: 5-Phosphoribosylamine <=> 5'-Phosphoribosylglycinamide. ATP + 5-Phosphoribosylamine + Glycine <=> ADP + Orthophosphate + 5'-Phosphoribosylglycinamide (R04144, EC 6.3.4.13). Catalysed by phosphoribosylamine---glycine ligase: Mag101_15825.
Step 3: 5'-Phosphoribosylglycinamide <=> 5'-Phosphoribosyl-N-formylglycinamide. 10-Formyltetrahydrofolate + 5'-Phosphoribosylglycinamide <=> Tetrahydrofolate + 5'-Phosphoribosyl-N-formylglycinamide (R04325, EC 2.1.2.2). Catalysed by phosphoribosylglycinamide formyltransferase 1: Mag101_12490.
Step 4: 5'-Phosphoribosyl-N-formylglycinamide <=> 2-(Formamido)-N1-(5'-phosphoribosyl)acetamidine. ATP + 5'-Phosphoribosyl-N-formylglycinamide + L-Glutamine + H2O <=> ADP + Orthophosphate + 2-(Formamido)-N1-(5'-phosphoribosyl)acetamidine + L-Glutamate (R04463, EC 6.3.5.3). Catalysed by phosphoribosylformylglycinamidine synthase: Mag101_05285.
Step 5: 2-(Formamido)-N1-(5'-phosphoribosyl)acetamidine <=> Aminoimidazole ribotide. ATP + 2-(Formamido)-N1-(5'-phosphoribosyl)acetamidine <=> ADP + Orthophosphate + Aminoimidazole ribotide (R04208, EC 6.3.3.1). Catalysed by phosphoribosylformylglycinamidine cyclo-ligase: Mag101_12485.
Step 6: Aminoimidazole ribotide <=> 5-Carboxyamino-1-(5-phospho-D-ribosyl)imidazole. ATP + Aminoimidazole ribotide + HCO3- <=> ADP + Orthophosphate + 5-Carboxyamino-1-(5-phospho-D-ribosyl)imidazole (R07404, EC 6.3.4.18). Catalysed by 5-(carboxyamino)imidazole ribonucleotide synthase: Mag101_00140.
Step 7: 5-Carboxyamino-1-(5-phospho-D-ribosyl)imidazole <=> 1-(5-Phospho-D-ribosyl)-5-amino-4-imidazolecarboxylate (R07405, EC 5.4.99.18). Catalysed by 5-(carboxyamino)imidazole ribonucleotide mutase: Mag101_00135.
Step 8: 1-(5-Phospho-D-ribosyl)-5-amino-4-imidazolecarboxylate <=> 1-(5'-Phosphoribosyl)-5-amino-4-(N-succinocarboxamide)-imidazole. ATP + 1-(5-Phospho-D-ribosyl)-5-amino-4-imidazolecarboxylate + L-Aspartate <=> ADP + Orthophosphate + 1-(5'-Phosphoribosyl)-5-amino-4-(N-succinocarboxamide)-imidazole (R04591, EC 6.3.2.6). Catalysed by phosphoribosylaminoimidazole-succinocarboxamide synthase: Mag101_13810.
Step 9: 1-(5'-Phosphoribosyl)-5-amino-4-(N-succinocarboxamide)-imidazole <=> 1-(5'-Phosphoribosyl)-5-amino-4-imidazolecarboxamide. 1-(5'-Phosphoribosyl)-5-amino-4-(N-succinocarboxamide)-imidazole <=> Fumarate + 1-(5'-Phosphoribosyl)-5-amino-4-imidazolecarboxamide (R04559, EC 4.3.2.2). Catalysed by adenylosuccinate lyase: Mag101_08655.
Step 10: 1-(5'-Phosphoribosyl)-5-amino-4-imidazolecarboxamide <=> 1-(5'-Phosphoribosyl)-5-formamido-4-imidazolecarboxamide. 10-Formyltetrahydrofolate + 1-(5'-Phosphoribosyl)-5-amino-4-imidazolecarboxamide <=> Tetrahydrofolate + 1-(5'-Phosphoribosyl)-5-formamido-4-imidazolecarboxamide (R04560, EC 2.1.2.3). Catalysed by phosphoribosylaminoimidazolecarboxamide formyltransferase / IMP cyclohydrolase: Mag101_15820.
Step 11: 1-(5'-Phosphoribosyl)-5-formamido-4-imidazolecarboxamide <=> IMP. IMP + H2O <=> 1-(5'-Phosphoribosyl)-5-formamido-4-imidazolecarboxamide (R01127, EC 3.5.4.10). Catalysed by phosphoribosylaminoimidazolecarboxamide formyltransferase / IMP cyclohydrolase: Mag101_15820.

Glycolysis (Embden-Meyerhof pathway), glucose => pyruvate (module M00001, complete in this genome)
Step 1: alpha-D-Glucose <=> alpha-D-Glucose 6-phosphate. ATP + alpha-D-Glucose <=> ADP + alpha-D-Glucose 6-phosphate (R01786, EC 2.7.1.2). Catalysed by glucokinase: Mag101_15450.
Step 2: alpha-D-Glucose 6-phosphate <=> D-Fructose 6-phosphate. Reaction R13199 (Mag101_04455, Mag101_12815), as in step 9 of module M00004.
Step 3: D-Fructose 6-phosphate <=> D-Fructose 1,6-bisphosphate. ATP + D-Fructose 6-phosphate <=> ADP + D-Fructose 1,6-bisphosphate (R00756, EC 2.7.1.11). Catalysed by ATP-dependent phosphofructokinase / diphosphate-dependent phosphofructokinase: Mag101_13540.
Step 4: D-Fructose 1,6-bisphosphate <=> Glycerone phosphate + D-Glyceraldehyde 3-phosphate (R01068, EC 4.1.2.13). Catalysed by fructose-bisphosphate aldolase, class II: Mag101_15855.
Step 5: Glycerone phosphate <=> D-Glyceraldehyde 3-phosphate. D-Glyceraldehyde 3-phosphate <=> Glycerone phosphate (R01015, EC 5.3.1.1). Catalysed by triosephosphate isomerase (TIM): Mag101_03850.
Step 6: D-Glyceraldehyde 3-phosphate <=> 3-Phospho-D-glyceroyl phosphate. D-Glyceraldehyde 3-phosphate + Orthophosphate + NAD+ <=> 3-Phospho-D-glyceroyl phosphate + NADH + H+ (R01061, EC 1.2.1.12). Catalysed by glyceraldehyde 3-phosphate dehydrogenase (phosphorylating): Mag101_04480, Mag101_07760.
Step 7: 3-Phospho-D-glyceroyl phosphate <=> 3-Phospho-D-glycerate. ATP + 3-Phospho-D-glycerate <=> ADP + 3-Phospho-D-glyceroyl phosphate (R01512, EC 2.7.2.3). Catalysed by phosphoglycerate kinase: Mag101_15860.
Step 8: 3-Phospho-D-glycerate <=> 2-Phospho-D-glycerate. 2-Phospho-D-glycerate <=> 3-Phospho-D-glycerate (R01518, EC 5.4.2.12). Catalysed by 2,3-bisphosphoglycerate-independent phosphoglycerate mutase: Mag101_16425.
Step 9: 2-Phospho-D-glycerate <=> Phosphoenolpyruvate. 2-Phospho-D-glycerate <=> Phosphoenolpyruvate + H2O (R00658, EC 4.2.1.11). Catalysed by enolase 1/2/3: Mag101_05440, Mag101_05895.
Step 10: Phosphoenolpyruvate <=> Pyruvate. ATP + Pyruvate <=> ADP + Phosphoenolpyruvate (R00200, EC 2.7.1.40). Catalysed by pyruvate kinase: Mag101_03895, Mag101_04485.

Lysine biosynthesis, succinyl-DAP pathway, aspartate => lysine (module M00016, complete in this genome)
Step 1: L-Aspartate <=> 4-Phospho-L-aspartate. ATP + L-Aspartate <=> ADP + 4-Phospho-L-aspartate (R00480, EC 2.7.2.4). Catalysed by aspartate kinase: Mag101_03260, Mag101_12165.
Step 2: 4-Phospho-L-aspartate <=> L-Aspartate 4-semialdehyde. L-Aspartate 4-semialdehyde + Orthophosphate + NADP+ <=> 4-Phospho-L-aspartate + NADPH + H+ (R02291, EC 1.2.1.11). Catalysed by aspartate-semialdehyde dehydrogenase: Mag101_11635, Mag101_11640.
Step 3: L-Aspartate 4-semialdehyde <=> (2S,4S)-4-Hydroxy-2,3,4,5-tetrahydrodipicolinate. L-Aspartate 4-semialdehyde + Pyruvate <=> (2S,4S)-4-Hydroxy-2,3,4,5-tetrahydrodipicolinate + H2O (R10147, EC 4.3.3.7). Catalysed by 4-hydroxy-tetrahydrodipicolinate synthase: Mag101_13695.
Step 4: (2S,4S)-4-Hydroxy-2,3,4,5-tetrahydrodipicolinate <=> 2,3,4,5-Tetrahydrodipicolinate. 2,3,4,5-Tetrahydrodipicolinate + NAD+ + H2O <=> (2S,4S)-4-Hydroxy-2,3,4,5-tetrahydrodipicolinate + NADH + H+ (R04198, EC 1.17.1.8). Catalysed by 4-hydroxy-tetrahydrodipicolinate reductase: Mag101_03615. Alternatively: 2,3,4,5-Tetrahydrodipicolinate + NADP+ + H2O <=> (2S,4S)-4-Hydroxy-2,3,4,5-tetrahydrodipicolinate + NADPH + H+ (R04199, EC 1.17.1.8). Catalysed by 4-hydroxy-tetrahydrodipicolinate reductase: Mag101_03615.
Step 5: 2,3,4,5-Tetrahydrodipicolinate <=> N-Succinyl-2-L-amino-6-oxoheptanedioate. Succinyl-CoA + 2,3,4,5-Tetrahydrodipicolinate + H2O <=> CoA + N-Succinyl-2-L-amino-6-oxoheptanedioate (R04365, EC 2.3.1.117). Catalysed by 2,3,4,5-tetrahydropyridine-2,6-dicarboxylate N-succinyltransferase: Mag101_10875.
Step 6: N-Succinyl-2-L-amino-6-oxoheptanedioate <=> N-Succinyl-LL-2,6-diaminoheptanedioate. N-Succinyl-LL-2,6-diaminoheptanedioate + 2-Oxoglutarate <=> N-Succinyl-2-L-amino-6-oxoheptanedioate + L-Glutamate (R04475, EC 2.6.1.17). Catalysed by acetylornithine/N-succinyldiaminopimelate aminotransferase: Mag101_11760; N-succinyldiaminopimelate aminotransferase: Mag101_10860.
Step 7: N-Succinyl-LL-2,6-diaminoheptanedioate <=> LL-2,6-Diaminoheptanedioate. N-Succinyl-LL-2,6-diaminoheptanedioate + H2O <=> Succinate + LL-2,6-Diaminoheptanedioate (R02734, EC 3.5.1.18). Catalysed by succinyl-diaminopimelate desuccinylase: Mag101_10880.
Step 8: LL-2,6-Diaminoheptanedioate <=> meso-2,6-Diaminoheptanedioate (R02735, EC 5.1.1.7). Catalysed by diaminopimelate epimerase: Mag101_01050.
Step 9: meso-2,6-Diaminoheptanedioate <=> L-Lysine. meso-2,6-Diaminoheptanedioate <=> L-Lysine + CO2 (R00451, EC 4.1.1.20). Catalysed by diaminopimelate decarboxylase: Mag101_01055.

Heme biosynthesis, plants and bacteria, glutamate => heme (module M00121, complete in this genome)
Step 1: L-Glutamate <=> L-Glutamyl-tRNA(Glu). tRNA(Glu) + L-Glutamate + ATP <=> L-Glutamyl-tRNA(Glu) + Diphosphate + AMP (R05578, EC 6.1.1.17). Catalysed by glutamyl-tRNA synthetase: Mag101_04225.
Step 2: L-Glutamyl-tRNA(Glu) <=> (S)-4-Amino-5-oxopentanoate. L-Glutamyl-tRNA(Glu) + NADPH + H+ <=> (S)-4-Amino-5-oxopentanoate + tRNA(Glu) + NADP+ (R04109, EC 1.2.1.70). Catalysed by glutamyl-tRNA reductase: Mag101_04575.
Step 3: (S)-4-Amino-5-oxopentanoate <=> 5-Aminolevulinate. 5-Aminolevulinate <=> (S)-4-Amino-5-oxopentanoate (R02272, EC 5.4.3.8). Catalysed by glutamate-1-semialdehyde 2,1-aminomutase: Mag101_15730.
Step 4: 5-Aminolevulinate <=> Porphobilinogen. 2 5-Aminolevulinate <=> Porphobilinogen + 2 H2O (R00036, EC 4.2.1.24). Catalysed by porphobilinogen synthase: Mag101_15735.
Step 5: Porphobilinogen <=> Hydroxymethylbilane. 4 Porphobilinogen + H2O <=> Hydroxymethylbilane + 4 Ammonia (R00084, EC 2.5.1.61). Catalysed by hydroxymethylbilane synthase: Mag101_01295.
Step 6: Hydroxymethylbilane <=> Uroporphyrinogen III. Hydroxymethylbilane <=> Uroporphyrinogen III + H2O (R03165, EC 4.2.1.75). Catalysed by uroporphyrinogen-III synthase: Mag101_01290.
Step 7: Uroporphyrinogen III <=> Coproporphyrinogen III. Uroporphyrinogen III <=> Coproporphyrinogen III + 4 CO2 (R03197, EC 4.1.1.37). Catalysed by uroporphyrinogen decarboxylase: Mag101_01400.
Step 8: Coproporphyrinogen III <=> Protoporphyrinogen IX. Coproporphyrinogen III + Oxygen <=> Protoporphyrinogen IX + 2 CO2 + 2 H2O (R03220, EC 1.3.3.3). Catalysed by coproporphyrinogen III oxidase: Mag101_00120. Alternatively: Coproporphyrinogen III + 2 S-Adenosyl-L-methionine <=> Protoporphyrinogen IX + 2 CO2 + 2 L-Methionine + 2 5'-Deoxyadenosine (R06895, EC 1.3.98.3). Catalysed by oxygen-independent coproporphyrinogen III oxidase: Mag101_02945.
Step 9: Protoporphyrinogen IX <=> Protoporphyrin. Reaction R03222 or R09489 or R12605.
Step 10: Protoporphyrin <=> Heme. Protoporphyrin + Fe2+ <=> Heme + 2 H+ (R00310, EC 4.98.1.1). Catalysed by protoporphyrin/coproporphyrin ferrochelatase: Mag101_10500.

Histidine biosynthesis, PRPP => histidine (module M00026, complete in this genome)
Step 1: 5-Phospho-alpha-D-ribose 1-diphosphate <=> 1-(5-Phospho-D-ribosyl)-ATP. 1-(5-Phospho-D-ribosyl)-ATP + Diphosphate <=> ATP + 5-Phospho-alpha-D-ribose 1-diphosphate (R01071, EC 2.4.2.17). Catalysed by ATP phosphoribosyltransferase: Mag101_13435; ATP phosphoribosyltransferase regulatory subunit: Mag101_01490.
Step 2: 1-(5-Phospho-D-ribosyl)-ATP <=> Phosphoribosyl-AMP. 1-(5-Phospho-D-ribosyl)-ATP + H2O <=> Phosphoribosyl-AMP + Diphosphate (R04035, EC 3.6.1.31). Catalysed by phosphoribosyl-ATP pyrophosphohydrolase: Mag101_16980.
Step 3: Phosphoribosyl-AMP <=> 5-(5-Phospho-D-ribosylaminoformimino)-1-(5-phosphoribosyl)-imidazole-4-carboxamide. Phosphoribosyl-AMP + H2O <=> 5-(5-Phospho-D-ribosylaminoformimino)-1-(5-phosphoribosyl)-imidazole-4-carboxamide (R04037, EC 3.5.4.19). Catalysed by phosphoribosyl-AMP cyclohydrolase: hisI (Mag101_16985).
Step 4: 5-(5-Phospho-D-ribosylaminoformimino)-1-(5-phosphoribosyl)-imidazole-4-carboxamide <=> N-(5'-Phospho-D-1'-ribulosylformimino)-5-amino-1-(5''-phospho-D-ribosyl)-4-imidazolecarboxamide (R04640, EC 5.3.1.16). Catalysed by phosphoribosylformimino-5-aminoimidazole carboxamide ribotide isomerase: Mag101_16450.
Step 5: N-(5'-Phospho-D-1'-ribulosylformimino)-5-amino-1-(5''-phospho-D-ribosyl)-4-imidazolecarboxamide <=> D-erythro-1-(Imidazol-4-yl)glycerol 3-phosphate. N-(5'-Phospho-D-1'-ribulosylformimino)-5-amino-1-(5''-phospho-D-ribosyl)-4-imidazolecarboxamide + L-Glutamine <=> D-erythro-1-(Imidazol-4-yl)glycerol 3-phosphate + 1-(5'-Phosphoribosyl)-5-amino-4-imidazolecarboxamide + L-Glutamate (R04558, EC 4.3.2.10). Catalysed by imidazole glycerol-phosphate synthase subunit HisF: Mag101_16445; imidazole glycerol-phosphate synthase subunit HisH: Mag101_16455.
Step 6: D-erythro-1-(Imidazol-4-yl)glycerol 3-phosphate <=> 3-(Imidazol-4-yl)-2-oxopropyl phosphate. D-erythro-1-(Imidazol-4-yl)glycerol 3-phosphate <=> 3-(Imidazol-4-yl)-2-oxopropyl phosphate + H2O (R03457, EC 4.2.1.19). Catalysed by imidazoleglycerol-phosphate dehydratase: Mag101_16460.
Step 7: 3-(Imidazol-4-yl)-2-oxopropyl phosphate <=> L-Histidinol phosphate. L-Histidinol phosphate + 2-Oxoglutarate <=> 3-(Imidazol-4-yl)-2-oxopropyl phosphate + L-Glutamate (R03243, EC 2.6.1.9). Catalysed by histidinol-phosphate aminotransferase: Mag101_03205, Mag101_15915.
Step 8: L-Histidinol phosphate <=> L-Histidinol. Reaction R03013.
Step 9: L-Histidinol <=> L-Histidinal. L-Histidinol + NAD+ <=> L-Histidinal + NADH + H+ (R03012, EC 1.1.1.23). Catalysed by histidinol dehydrogenase: Mag101_13430.
Step 10: L-Histidinal <=> L-Histidine. L-Histidinal + H2O + NAD+ <=> L-Histidine + NADH + H+ (R01163, EC 1.1.1.23). Catalysed by histidinol dehydrogenase: Mag101_13430.

Leucine degradation, leucine => acetoacetate + acetyl-CoA (module M00036, complete in this genome)
Step 1: L-Leucine <=> 4-Methyl-2-oxopentanoate. L-Leucine + 2-Oxoglutarate <=> 4-Methyl-2-oxopentanoate + L-Glutamate (R01090, EC 2.6.1.42). Catalysed by branched-chain amino acid aminotransferase: Mag101_02560, Mag101_14140.
Step 2: 4-Methyl-2-oxopentanoate + Enzyme N6-(lipoyl)lysine => [Dihydrolipoyllysine-residue (2-methylpropanoyl)transferase] S-(3-methylbutanoyl)dihydrolipoyllysine. 4-Methyl-2-oxopentanoate + Thiamin diphosphate <=> 3-Methyl-1-hydroxybutyl-ThPP + CO2 (R07601, EC 1.2.4.4). Catalysed by 2-oxoisovalerate dehydrogenase E1 component subunit alpha: Mag101_17640; 2-oxoisovalerate dehydrogenase E1 component subunit beta: Mag101_17635. Then: 3-Methyl-1-hydroxybutyl-ThPP + Enzyme N6-(lipoyl)lysine <=> [Dihydrolipoyllysine-residue (2-methylpropanoyl)transferase] S-(3-methylbutanoyl)dihydrolipoyllysine + Thiamin diphosphate (R07602, EC 1.2.4.4). Catalysed by 2-oxoisovalerate dehydrogenase E1 component subunit alpha: Mag101_17640; 2-oxoisovalerate dehydrogenase E1 component subunit beta: Mag101_17635.
Step 3: [Dihydrolipoyllysine-residue (2-methylpropanoyl)transferase] S-(3-methylbutanoyl)dihydrolipoyllysine <=> 3-Methylbutanoyl-CoA + Enzyme N6-(dihydrolipoyl)lysine. 3-Methylbutanoyl-CoA + Enzyme N6-(dihydrolipoyl)lysine <=> CoA + [Dihydrolipoyllysine-residue (2-methylpropanoyl)transferase] S-(3-methylbutanoyl)dihydrolipoyllysine (R04097, EC 2.3.1.168). Catalysed by 2-oxoisovalerate dehydrogenase E2 component (dihydrolipoyl transacylase): Mag101_17630.
Step 4: Enzyme N6-(dihydrolipoyl)lysine <=> Enzyme N6-(lipoyl)lysine. Reaction R07618 (Mag101_05130, Mag101_11230), as in step 6 of module M00009.
Step 5: From the product of step 3: 3-Methylbutanoyl-CoA <=> 3-Methylcrotonyl-CoA. 3-Methylbutanoyl-CoA + FAD <=> 3-Methylcrotonyl-CoA + FADH2 (R04095, EC 1.3.8.4, 1.3.8.7). Catalysed by acyl-CoA dehydrogenase: Mag101_11305, Mag101_16495; isovaleryl-CoA dehydrogenase: Mag101_16090.
Step 6: 3-Methylcrotonyl-CoA <=> 3-Methylglutaconyl-CoA. ATP + 3-Methylcrotonyl-CoA + HCO3- <=> ADP + Orthophosphate + 3-Methylglutaconyl-CoA (R04138, EC 6.4.1.4). Catalysed by 3-methylcrotonyl-CoA carboxylase alpha subunit: Mag101_16110; 3-methylcrotonyl-CoA carboxylase beta subunit: Mag101_16095.
Step 7: 3-Methylglutaconyl-CoA <=> (S)-3-Hydroxy-3-methylglutaryl-CoA. (S)-3-Hydroxy-3-methylglutaryl-CoA <=> 3-Methylglutaconyl-CoA + H2O (R02085, EC 4.2.1.18). Catalysed by methylglutaconyl-CoA hydratase: Mag101_16100.
Step 8: (S)-3-Hydroxy-3-methylglutaryl-CoA <=> Acetoacetate. (S)-3-Hydroxy-3-methylglutaryl-CoA <=> Acetyl-CoA + Acetoacetate (R01360, EC 4.1.3.4). Catalysed by hydroxymethylglutaryl-CoA lyase: Mag101_09825, Mag101_09915, Mag101_16115.

Deoxyribonucleotide biosynthesis, ADP/GDP/CDP/UDP => dATP/dGTP/dCTP/dUTP (module M00053, complete in this genome)
Step 1: ADP <=> dADP. dADP + Thioredoxin disulfide + H2O <=> Thioredoxin + ADP (R02017, EC 1.17.4.1). Catalysed by ribonucleoside-diphosphate reductase alpha chain: Mag101_11770; ribonucleoside-diphosphate reductase beta chain: Mag101_11775.
Step 2: dADP <=> dATP. ATP + dADP <=> ADP + dATP (R01137, EC 2.7.4.6). Catalysed by nucleoside-diphosphate kinase: Mag101_13120.
Step 3: New starting compound: GDP <=> dGDP. dGDP + Thioredoxin disulfide + H2O <=> GDP + Thioredoxin (R02019, EC 1.17.4.1). Catalysed by ribonucleoside-diphosphate reductase alpha chain: Mag101_11770; ribonucleoside-diphosphate reductase beta chain: Mag101_11775.
Step 4: dGDP <=> dGTP. ATP + dGDP <=> ADP + dGTP (R01857, EC 2.7.4.6). Catalysed by nucleoside-diphosphate kinase: Mag101_13120.
Step 5: New starting compound: CDP <=> dCDP. dCDP + Thioredoxin disulfide + H2O <=> Thioredoxin + CDP (R02024, EC 1.17.4.1). Catalysed by ribonucleoside-diphosphate reductase alpha chain: Mag101_11770; ribonucleoside-diphosphate reductase beta chain: Mag101_11775.
Step 6: dCDP <=> dCTP. ATP + dCDP <=> ADP + dCTP (R02326, EC 2.7.4.6). Catalysed by nucleoside-diphosphate kinase: Mag101_13120.
Step 7: New starting compound: UDP <=> dUDP. dUDP + Thioredoxin disulfide + H2O <=> Thioredoxin + UDP (R02018, EC 1.17.4.1). Catalysed by ribonucleoside-diphosphate reductase alpha chain: Mag101_11770; ribonucleoside-diphosphate reductase beta chain: Mag101_11775.
Step 8: dUDP <=> dUTP. ATP + dUDP <=> ADP + dUTP (R02331, EC 2.7.4.6). Catalysed by nucleoside-diphosphate kinase: Mag101_13120.

Ubiquinone biosynthesis, prokaryotes, chorismate (+ polyprenyl-PP) => ubiquinol (module M00117, complete in this genome)
Step 1: Chorismate <=> 4-Hydroxybenzoate. 4-Hydroxybenzoate + Pyruvate <=> Chorismate (R01302, EC 4.1.3.40). Catalysed by chorismate lyase: Mag101_17420.
Step 2: 4-Hydroxybenzoate + all-trans-Polyprenyl diphosphate <=> 4-Hydroxy-3-polyprenylbenzoate. all-trans-Polyprenyl diphosphate + 4-Hydroxybenzoate <=> 4-Hydroxy-3-polyprenylbenzoate + Diphosphate (R05000, EC 2.5.1.39). Catalysed by 4-hydroxybenzoate polyprenyltransferase: Mag101_17425.
Step 3: 4-Hydroxy-3-polyprenylbenzoate <=> 2-Polyprenylphenol. 2-Polyprenylphenol + CO2 <=> 4-Hydroxy-3-polyprenylbenzoate (R04985, EC 4.1.1.98). Catalysed by 4-hydroxy-3-polyprenylbenzoate decarboxylase: Mag101_01185; flavin prenyltransferase: Mag101_13530.
Step 4: 2-Polyprenylphenol <=> 2-Polyprenyl-6-hydroxyphenol. 2-Polyprenylphenol + NADPH + H+ + Oxygen <=> 2-Polyprenyl-6-hydroxyphenol + NADP+ + H2O (R08768, EC 1.14.13.240). Catalysed by 2-polyprenylphenol 6-hydroxylase: Mag101_02385.
Step 5: 2-Polyprenyl-6-hydroxyphenol <=> 2-Polyprenyl-6-methoxyphenol. 2-Polyprenyl-6-hydroxyphenol + S-Adenosyl-L-methionine <=> 2-Polyprenyl-6-methoxyphenol + S-Adenosyl-L-homocysteine (R08769, EC 2.1.1.222). Catalysed by 2-polyprenyl-6-hydroxyphenyl methylase / 3-demethylubiquinone-9 3-methyltransferase: Mag101_10175.
Step 6: 2-Polyprenyl-6-methoxyphenol <=> 2-Methoxy-6-all-trans-polyprenyl-1,4-benzoquinol. Reaction R12658.
Step 7: 2-Methoxy-6-all-trans-polyprenyl-1,4-benzoquinol <=> 5-Methoxy-2-methyl-3-(all-trans-polyprenyl)benzene-1,4-diol. S-Adenosyl-L-methionine + 2-Methoxy-6-all-trans-polyprenyl-1,4-benzoquinol <=> S-Adenosyl-L-homocysteine + 5-Methoxy-2-methyl-3-(all-trans-polyprenyl)benzene-1,4-diol (R09737, EC 2.1.1.201). Catalysed by demethylmenaquinone methyltransferase / 2-methoxy-6-polyprenyl-1,4-benzoquinol methylase: Mag101_17000.
Step 8: 5-Methoxy-2-methyl-3-(all-trans-polyprenyl)benzene-1,4-diol <=> 3-Demethylubiquinol. 5-Methoxy-2-methyl-3-(all-trans-polyprenyl)benzene-1,4-diol + Reduced acceptor + Oxygen <=> 3-Demethylubiquinol + Acceptor + H2O (R12067, EC 1.14.99.60). Catalysed by 3-demethoxyubiquinol 3-hydroxylase: Mag101_15830.
Step 9: 3-Demethylubiquinol <=> Ubiquinol. S-Adenosyl-L-methionine + 3-Demethylubiquinol <=> S-Adenosyl-L-homocysteine + Ubiquinol (R12657, EC 2.1.1.64). Catalysed by 2-polyprenyl-6-hydroxyphenyl methylase / 3-demethylubiquinone-9 3-methyltransferase: Mag101_10175.

Siroheme biosynthesis, glutamyl-tRNA => siroheme (module M00846, complete in this genome)
Step 1: L-Glutamyl-tRNA(Glu) <=> (S)-4-Amino-5-oxopentanoate. Reaction R04109 (Mag101_04575), as in step 2 of module M00121.
Step 2: (S)-4-Amino-5-oxopentanoate <=> 5-Aminolevulinate. Reaction R02272 (Mag101_15730), as in step 3 of module M00121.
Step 3: 5-Aminolevulinate <=> Porphobilinogen. Reaction R00036 (Mag101_15735), as in step 4 of module M00121.
Step 4: Porphobilinogen <=> Hydroxymethylbilane. Reaction R00084 (Mag101_01295), as in step 5 of module M00121.
Step 5: Hydroxymethylbilane <=> Uroporphyrinogen III. Reaction R03165 (Mag101_01290), as in step 6 of module M00121.
Step 6: Uroporphyrinogen III <=> Precorrin 2. 2 S-Adenosyl-L-methionine + Uroporphyrinogen III <=> 2 S-Adenosyl-L-homocysteine + Precorrin 2 (R03194, EC 2.1.1.107). Catalysed by uroporphyrin-III C-methyltransferase / precorrin-2 dehydrogenase / sirohydrochlorin ferrochelatase: Mag101_08570; uroporphyrin-III C-methyltransferase: Mag101_01285.
Step 7: Precorrin 2 <=> Sirohydrochlorin. Precorrin 2 + NAD+ <=> Sirohydrochlorin + NADH + H+ (R03947, EC 1.3.1.76). Catalysed by uroporphyrin-III C-methyltransferase / precorrin-2 dehydrogenase / sirohydrochlorin ferrochelatase: Mag101_08570.
Step 8: Sirohydrochlorin <=> Siroheme. Siroheme + 2 H+ <=> Fe2+ + Sirohydrochlorin (R02864, EC 4.99.1.4). Catalysed by uroporphyrin-III C-methyltransferase / precorrin-2 dehydrogenase / sirohydrochlorin ferrochelatase: Mag101_08570.

PreQ1 biosynthesis, GTP => 7-Aminomethyl-7-deazaguanine (module M00988, complete in this genome)
Step 1: GTP <=> Formamidopyrimidine nucleoside triphosphate. Reaction R00428 (Mag101_11680), as in step 1 of module M00126.
Step 2: Formamidopyrimidine nucleoside triphosphate <=> 2,5-Diaminopyrimidine nucleoside triphosphate. Reaction R05046 (Mag101_11680), as in step 2 of module M00126.
Step 3: 2,5-Diaminopyrimidine nucleoside triphosphate <=> 2,5-Diamino-6-(5'-triphosphoryl-3',4'-trihydroxy-2'-oxopentyl)-amino-4-oxopyrimidine. Reaction R05048 (Mag101_11680), as in step 3 of module M00126.
Step 4: 2,5-Diamino-6-(5'-triphosphoryl-3',4'-trihydroxy-2'-oxopentyl)-amino-4-oxopyrimidine <=> 7,8-Dihydroneopterin 3'-triphosphate. Reaction R04639 (Mag101_11680), as in step 4 of module M00126.
Step 5: 7,8-Dihydroneopterin 3'-triphosphate <=> 6-Carboxy-5,6,7,8-tetrahydropterin. 7,8-Dihydroneopterin 3'-triphosphate + H2O <=> 6-Carboxy-5,6,7,8-tetrahydropterin + Acetaldehyde + Triphosphate (R09959, EC 4.1.2.50). Catalysed by 6-pyruvoyltetrahydropterin/6-carboxytetrahydropterin synthase: Mag101_00360.
Step 6: 6-Carboxy-5,6,7,8-tetrahydropterin <=> 7-Carboxy-7-carbaguanine. 6-Carboxy-5,6,7,8-tetrahydropterin <=> 7-Carboxy-7-carbaguanine + Ammonia (R10002, EC 4.3.99.3). Catalysed by 7-carboxy-7-deazaguanine synthase: Mag101_13850.
Step 7: 7-Carboxy-7-carbaguanine <=> 7-Cyano-7-carbaguanine. 2 ATP + Ammonia + 7-Carboxy-7-carbaguanine <=> 2 AMP + 2 Diphosphate + 7-Cyano-7-carbaguanine (R09978, EC 6.3.4.20). Catalysed by 7-cyano-7-deazaguanine synthase: Mag101_13845.
Step 8: 7-Cyano-7-carbaguanine <=> 7-Aminomethyl-7-carbaguanine. 7-Aminomethyl-7-carbaguanine + 2 NADP+ <=> 7-Cyano-7-carbaguanine + 2 NADPH + 2 H+ (R07605, EC 1.7.1.13). Catalysed by 7-cyano-7-deazaguanine reductase: Mag101_06465.

Shikimate pathway, phosphoenolpyruvate + erythrose-4P => chorismate (module M00022, complete in this genome)
Step 1: Phosphoenolpyruvate + D-Erythrose 4-phosphate <=> 2-Dehydro-3-deoxy-D-arabino-heptonate 7-phosphate. Phosphoenolpyruvate + D-Erythrose 4-phosphate + H2O <=> 2-Dehydro-3-deoxy-D-arabino-heptonate 7-phosphate + Orthophosphate (R01826, EC 2.5.1.54). Catalysed by 3-deoxy-7-phosphoheptulonate synthase: Mag101_09105, Mag101_09445.
Step 2: 2-Dehydro-3-deoxy-D-arabino-heptonate 7-phosphate <=> 3-Dehydroquinate. 2-Dehydro-3-deoxy-D-arabino-heptonate 7-phosphate <=> 3-Dehydroquinate + Orthophosphate (R03083, EC 4.2.3.4). Catalysed by 3-dehydroquinate synthase: Mag101_01385.
Step 3: 3-Dehydroquinate <=> 3-Dehydroshikimate. 3-Dehydroquinate <=> 3-Dehydroshikimate + H2O (R03084, EC 4.2.1.10). Catalysed by 3-dehydroquinate dehydratase II: Mag101_15785.
Step 4: 3-Dehydroshikimate <=> Shikimate. Shikimate + NADP+ <=> 3-Dehydroshikimate + NADPH + H+ (R02413, EC 1.1.1.25). Catalysed by shikimate dehydrogenase: Mag101_00130.
Step 5: Shikimate <=> Shikimate 3-phosphate. ATP + Shikimate <=> ADP + Shikimate 3-phosphate (R02412, EC 2.7.1.71). Catalysed by shikimate kinase: aroK (Mag101_01380), Mag101_10285.
Step 6: Shikimate 3-phosphate <=> 5-O-(1-Carboxyvinyl)-3-phosphoshikimate. Phosphoenolpyruvate + Shikimate 3-phosphate <=> Orthophosphate + 5-O-(1-Carboxyvinyl)-3-phosphoshikimate (R03460, EC 2.5.1.19). Catalysed by cyclohexadieny/prephenate dehydrogenase / 3-phosphoshikimate 1-carboxyvinyltransferase: Mag101_10150.
Step 7: 5-O-(1-Carboxyvinyl)-3-phosphoshikimate <=> Chorismate. 5-O-(1-Carboxyvinyl)-3-phosphoshikimate <=> Chorismate + Orthophosphate (R01714, EC 4.2.3.5). Catalysed by chorismate synthase: Mag101_11670.

Pyridoxal phosphate biosynthesis, erythrose-4P => pyridoxal-P (module M00124, complete in this genome)
Step 1: D-Erythrose 4-phosphate <=> 4-Phospho-D-erythronate. D-Erythrose 4-phosphate + NAD+ + H2O <=> 4-Phospho-D-erythronate + NADH + H+ (R01825, EC 1.2.1.72). Catalysed by D-erythrose 4-phosphate dehydrogenase: Mag101_15950.
Step 2: 4-Phospho-D-erythronate <=> 2-Oxo-3-hydroxy-4-phosphobutanoate. 4-Phospho-D-erythronate + NAD+ <=> 2-Oxo-3-hydroxy-4-phosphobutanoate + NADH + H+ (R04210, EC 1.1.1.290). Catalysed by erythronate-4-phosphate dehydrogenase: Mag101_06400.
Step 3: 2-Oxo-3-hydroxy-4-phosphobutanoate <=> O-Phospho-4-hydroxy-L-threonine. O-Phospho-4-hydroxy-L-threonine + 2-Oxoglutarate <=> 2-Oxo-3-hydroxy-4-phosphobutanoate + L-Glutamate (R05085, EC 2.6.1.52). Catalysed by phosphoserine aminotransferase: Mag101_10160.
Step 4: O-Phospho-4-hydroxy-L-threonine <=> 2-Amino-3-oxo-4-phosphonooxybutyrate. O-Phospho-4-hydroxy-L-threonine + NAD+ <=> 2-Amino-3-oxo-4-phosphonooxybutyrate + NADH + H+ (R05681, EC 1.1.1.262). Catalysed by 4-hydroxythreonine-4-phosphate dehydrogenase: Mag101_02085.
Step 5: 2-Amino-3-oxo-4-phosphonooxybutyrate <=> 3-Amino-2-oxopropyl phosphate. 2-Amino-3-oxo-4-phosphonooxybutyrate <=> 3-Amino-2-oxopropyl phosphate + CO2 (R07406, EC 1.1.1.262). Catalysed by 4-hydroxythreonine-4-phosphate dehydrogenase: Mag101_02085.
Step 6: 3-Amino-2-oxopropyl phosphate <=> Pyridoxine phosphate. 3-Amino-2-oxopropyl phosphate + 1-Deoxy-D-xylulose 5-phosphate <=> Pyridoxine phosphate + Orthophosphate + 2 H2O (R05838, EC 2.6.99.2). Catalysed by pyridoxine 5-phosphate synthase: Mag101_10960.
